Cardiolipin Biosynthesis CL(18:1(9Z)/22:5(4Z,7Z,10Z,13Z,16Z)/18:4(6Z,9Z,12Z,15Z)/18:1(9Z)) (SMP0293436, PW299062)

Organism: Mus musculus
Category: Metabolite Pathway / Metabolic
Propagated by homology from PW217685

Description:
Cardiolipin (CL) is an important component of the inner mitochondrial membrane where it constitutes about 20% of the total lipid composition. It is essential for the optimal function of numerous enzymes that are involved in mitochondrial energy metabolism (Wikipedia). Cardiolipin biosynthesis occurs mainly in the mitochondria, but there also exists an alternative synthesis route for CDP-diacylglycerol that takes place in the endoplasmic reticulum. This second route may supplement this pathway. All membrane-localized enzymes are coloured dark green in the image. First, dihydroxyacetone phosphate (or glycerone phosphate) from glycolysis is used by the cytosolic enzyme glycerol-3-phosphate dehydrogenase [NAD(+)] to synthesize sn-glycerol 3-phosphate. Second, the mitochondrial outer membrane enzyme glycerol-3-phosphate acyltransferase esterifies an acyl-group to the sn-1 position of sn-glycerol 3-phosphate to form 1-acyl-sn-glycerol 3-phosphate (lysophosphatidic acid or LPA). Third, the enzyme 1-acyl-sn-glycerol-3-phosphate acyltransferase converts LPA into phosphatidic acid (PA or 1,2-diacyl-sn-glycerol 3-phosphate) by esterifying an acyl-group to the sn-2 position of the glycerol backbone. PA is then transferred to the inner mitochondrial membrane to continue cardiolipin synthesis. Fourth, magnesium-dependent phosphatidate cytidylyltransferase catalyzes the conversion of PA into CDP-diacylglycerol. Fifth, CDP-diacylglycerol--glycerol-3-phosphate 3-phosphatidyltransferase synthesizes phosphatidylglycerophosphate (PGP). Sixth, phosphatidylglycerophosphatase and protein-tyrosine phosphatase dephosphorylates PGP to form phosphatidylglycerol (PG). Last, cardiolipin synthase catalyzes the synthesis of cardiolipin by transferring a phosphatidyl group from a second CDP-diacylglycerol to PG. It requires a divalent metal cation cofactor.

Reactions among these elements:
1. Dihydroxyacetone phosphate + NADH => Glycerol 3-phosphate + NAD; catalysed by Glycerol-3-phosphate dehydrogenase [NAD(+)], cytoplasmic (Gpd1)
2. Oleoyl-CoA + Glycerol 3-phosphate => Coenzyme A + LysoPA(18:1(9Z)/0:0); catalysed by Glycerol-3-phosphate acyltransferase (Gpam), glycerol-3-phosphate acyltransferase
3. LysoPA(18:1(9Z)/0:0) + Osbondoyl-CoA => PA(18:1(9Z)/22:5(4Z,7Z,10Z,13Z,16Z)) + Coenzyme A; catalysed by 1-Acyl-sn-glycerol-3-phosphate acyltransferase epsilon (Agpat5)
4. Cytidine triphosphate + PA(18:1(9Z)/22:5(4Z,7Z,10Z,13Z,16Z)) => Pyrophosphate + CDP-DG(18:1(9Z)/22:5(4Z,7Z,10Z,13Z,16Z)); catalysed by Phosphatidate cytidylyltransferase 2 (Cds2)
5. CDP-DG(18:1(9Z)/22:5(4Z,7Z,10Z,13Z,16Z)) + Glycerol 3-phosphate => PGP(18:1(9Z)/22:5(4Z,7Z,10Z,13Z,16Z)) + Cytidine monophosphate; catalysed by CDP-diacylglycerol--glycerol-3-phosphate 3-phosphatidyltransferase, mitochondrial (Pgs1)

Proteins:
Glycerol-3-phosphate dehydrogenase [NAD(+)], cytoplasmic (Gpd1, P13707); Glycerol-3-phosphate dehydrogenase [NAD(+)], cytoplasmic (Gpd1, Q5DTS5); 1-Acyl-sn-glycerol-3-phosphate acyltransferase epsilon (Agpat5, Q9D1E8); 1-acyl-sn-glycerol-3-phosphate acyltransferase epsilon (Agpat5, Q8CGN6); Phosphatidate cytidylyltransferase 2 (Cds2, Q99L43); Phosphatidate cytidylyltransferase 2 (Cds2, Q6NSU1); CDP-diacylglycerol--glycerol-3-phosphate 3-phosphatidyltransferase, mitochondrial (Pgs1, Q8BHF7); CDP-diacylglycerol--glycerol-3-phosphate 3-phosphatidyltransferase, mitochondrial (Pgs1, Q8R4R7); Phosphatidylglycerophosphatase and protein-tyrosine phosphatase 1 (Ptpmt1, Q66GT5); Phosphatidylglycerophosphatase and protein-tyrosine phosphatase 1 (Ptpmt1, Q9D622); Glycerol-3-phosphate acyltransferase; Cardiolipin synthase

Genes in the diagram:
Gpam, Crls1

Metabolites:
CDP-DG(18:1(9Z)/22:5(4Z,7Z,10Z,13Z,16Z)); Coenzyme A; Cytidine monophosphate; Cytidine triphosphate; Dihydroxyacetone phosphate; Glycerol 3-phosphate; Hydrogen Ion; LysoPA(18:1(9Z)/0:0); NAD; NADH; Oleoyl-CoA; Osbondoyl-CoA; PA(18:1(9Z)/22:5(4Z,7Z,10Z,13Z,16Z)); PG(16:0/16:0); PGP(18:1(9Z)/22:5(4Z,7Z,10Z,13Z,16Z)); Phosphate; Pyrophosphate; Water

References:
PMID 3027100, PMID 3755721, PMID 3015943, PMID 1721057, PMID 16682971, PMID 16141072